One subsystem of 1338.85 (emmamglass/PATHGENN), a genome-scale metabolic model of Streptococcus intermedius: 9 reactions and 20 genes.
The model file names no subsystems; reactions are grouped by the subsystem or pathway that their identifiers have in BiGG, VMH, KEGG or MetaCyc, so a group may be only a fragment of its pathway.
Gene identifiers with a prefix, such as sie:SCIM_1458, appear to be sequence matches in KEGG and can belong to other species.

1. Protein-N(pai)-phosphohistidine:sugar N(pai)-phosphotransferase, EC 2.7.1.69
   beta-D-Mannose + Protein N-pros-phosphohistidine ⇌ D-mannose-6-phosphate + Protein histidine  (cytosol)
   Genes: sie:SCIM_1458 or sib:SIR_0072 or sie:SCIM_0288 or sie:SCIM_0049 or sib:SIR_1427 or ssb:SSUBM407_0391 or lzh:D1B17_12095 or sib:SIR_1426 or cnt:JT31_09015 or sie:SCIM_0047

2. D-mannose-6-phosphate aldose-ketose-isomerase, EC 5.3.1.8
   D-mannose-6-phosphate ⇌ 6-O-phosphonato-beta-D-fructofuranose  (cytosol)
   Genes: sib:SIR_1492

3. ATP:D-fructose 6-phosphotransferase, EC 2.7.1.1, 2.7.1.4
   ATP + D-Fructose ⇌ ADP + H+ + 6-O-phosphonato-beta-D-fructofuranose  (cytosol)
   Genes: sib:SIR_1502

4. Protein-N(pai)-phosphohistidine:sugar N(pai)-phosphotransferase, EC 2.7.1.69
   D-Fructose + Protein N-pros-phosphohistidine ⇌ D-fructose-1-phosphate + Protein histidine  (cytosol)
   Genes: ssa:SSA_0222 or sib:SIR_0511

5. Fructose-1-Phosphate Kinase, EC 2.7.1.56
   ATP + D-fructose-1-phosphate ⇌ ADP + H+ + D-fructose-1,6-bisphosphate  (cytosol)
   Genes: sie:SCIM_1088

6. D-Fructose 1-phosphate D-glyceraldehyde-3-phosphate-lyase, EC 4.1.2.13
   D-fructose-1-phosphate ⇌ D-Glyceraldehyde + Glycerone-phosphate  (cytosol)
   Genes: sie:SCIM_0325

7. Protein-N(pai)-phosphohistidine:sugar N(pai)-phosphotransferase, EC 2.7.1.69
   D-Mannitol + Protein N-pros-phosphohistidine ⇌ 1-O-phosphonato-D-mannitol + Protein histidine  (cytosol)
   Genes: dat:HRM2_08670

8. D-Allose-6-Phosphate Aldose-Ketose-Isomerase, EC 5.3.1.-
   D-Allose 6-phosphate ⇌ Allulose 6-phosphate  (cytosol)
   Genes: xhy:FZ025_07835 or xcv:XCV0154

9. Mannose-1-Phosphate Guanylyltransferase, EC 2.7.7.13
   D-Mannose1-phosphate + GTP → PPi + GDP-mannose  (cytosol)
   Genes: ful:C4N20_04100

Genes: sie:SCIM_1458, sib:SIR_0072, sie:SCIM_0288, sie:SCIM_0049, sib:SIR_1427, ssb:SSUBM407_0391, lzh:D1B17_12095, sib:SIR_1426, cnt:JT31_09015, sie:SCIM_0047, ssa:SSA_0222, sib:SIR_0511, xhy:FZ025_07835, xcv:XCV0154, sie:SCIM_1088, sib:SIR_1492, sib:SIR_1502, sie:SCIM_0325, ful:C4N20_04100, dat:HRM2_08670

Subsystem: Fructose and mannose metabolism